IGROV1_Zielinski_2017_core (PhysiCelldFBA/dfba_sbml_models): Reactions with no subsystem
Organism: Homo sapiens
21 reactions and 15 genes.

1. acetyl-CoA C-acetyltransferase
   2 Acetyl-CoA <=> Acetoacetyl-CoA + CoA  (cytosol)
   Genes: ACAT2

2. Hydroxymethylglutaryl CoA synthase (ir)
   Acetoacetyl-CoA + Acetyl-CoA + H2O => CoA + H+ + Hydroxymethylglutaryl-CoA  (cytosol)
   Genes: HMGCS1 or HMGCS1

3. acetyl-CoA C-acetyltransferase, mitochondrial
   2 Acetyl-CoA <=> Acetoacetyl-CoA + CoA  (mitochondrion)
   Genes: (HADHA and HADHB) or ACAT1

4. adenylosuccinate lyase
   N6-(1,2-Dicarboxyethyl)-AMP => AMP + Fumarate  (cytosol)
   Genes: ADSL or ADSL

5. adenylosuccinate lyase
   (S)-2-[5-Amino-1-(5-phospho-D-ribosyl)imidazole-4-carboxamido]succinate => 5-Amino-1-(5-Phospho-D-ribosyl)imidazole-4-carboxamide + Fumarate  (cytosol)
   Genes: ADSL or ADSL

6. aspartate carbamoyltransferase (reversible)
   L-Aspartate + Carbamoyl phosphate <=> N-Carbamoyl-L-aspartate + H+ + Phosphate  (cytosol)
   Genes: CAD

7. C-14 sterol reductase
   4,4-dimethylcholesta-8,14,24-trienol + H+ + NADPH <=> 4,4-dimethylzymosterol + NADP+  (endoplasmic reticulum)
   Genes: TM7SF2

8. carnitine O-acetyltransferase
   Acetyl-CoA + L-Carnitine <=> O-Acetylcarnitine + CoA  (cytosol)

9. cytidylate kinase (CMP,CTP)
   CMP + CTP <=> 2 CDP  (cytosol)
   Genes: CMPK1

10. glutamate dehydrogenase (NAD) (mitochondrial)
   L-Glutamate + H2O + NAD+ => 2-Oxoglutarate + H+ + NADH + Ammonium  (mitochondrion)
   Genes: GLUD2 or GLUD1

11. Isocitrate dehydrogenase (NADP+)
   Isocitrate + NADP+ <=> 2-Oxoglutarate + CO2 + NADPH  (mitochondrion)
   Genes: IDH2

12. carboxylic acid dissociation
   H+ + Bicarbonate <=> carbonic acid  (cytosol)

13. RE0344C
   H2O + Stearoyl-CoA (n-C18:0CoA) <=> CoA + H+ + octadecanoate (n-C18:0)  (cytosol)
   Genes: ACOT6 or ACOT1 or BAAT

14. biomass_reaction
   0.587929 L-Alanine [cytosol] + 0.38028 L-Arginine [cytosol] + 0.323313 L-Asparagine [cytosol] + 0.261396 L-Aspartate [cytosol] + 35 ATP [cytosol] + 0.000614778 cardiolipin (homo sapiens) [cytosol] + 0.0329278 CTP [cytosol] + 0.0010165 diacylglycerol (homo sapiens) [cytosol] + 0.0291149 dATP [cytosol] + 0.0195392 dCTP [cytosol] + 0.0194962 dGTP [cytosol] + 0.0290926 dTTP [cytosol] + 0.319051 L-Glutamine [cytosol] + 0.387401 L-Glutamate [cytosol] + 0.504294 Glycine [cytosol] + 0.0339559 glycogen, structure 2 (glycogenin-1,6-{7[1,4-Glc], 4[1,4-Glc]}) [cytosol] + 0.0551176 GTP [cytosol] + 35 H2O [cytosol] + 0.00816736 Hexadecanoate (n-C16:0) [cytosol] + 0.0032651 Hexadecenoate (n-C16:1) [cytosol] + 0.319813 L-Isoleucine [cytosol] + 0.548692 L-Leucine [cytosol] + 0.00243284 lysophosphatidylcholine (homo sapiens) [cytosol] + 0.552717 L-Lysine [cytosol] + 0.0014338 monoacylglycerol 2 (homo sapiens) [cytosol] + 0.00488557 octadecanoate (n-C18:0) [cytosol] + 0.0276592 octadecenoate (n-C18:1) [cytosol] + 0.010483 phosphatidic acid (homo sapiens) [cytosol] + 0.00493977 phosphatidylinositol (homo sapiens) [cytosol] + 0.0225312 Phosphatidylcholine (homo sapiens) [cytosol] + 0.0179348 phosphatidylethanolamine (homo sapiens) [cytosol] + 0.170743 L-Phenylalanine [cytosol] + 0.00670512 phosphatidylserine (homo sapiens) [cytosol] + 0.385852 L-Serine [cytosol] + 0.0100603 sphingomyelin (homo sapiens) [cytosol] + 0.378004 L-Threonine [cytosol] + 0.0398475 L-Tryptophan [cytosol] + 0.150141 L-Tyrosine [cytosol] + 0.062362 UTP [cytosol] + 0.385554 L-Valine [cytosol] + 0.23785 L-Proline [mitochondrion] + 0.0287422 Cholesterol [endoplasmic reticulum] + 0.0245386 cholesterol ester [endoplasmic reticulum] => 35 ADP [cytosol] + 35 H+ [cytosol] + 35 Phosphate [cytosol]

15. RE3245C
   H2O + Octadecenoyl-CoA (n-C18:1CoA) => CoA + H+ + octadecenoate (n-C18:1)  (cytosol)

16. RE3347C
   FAD + H+ + NADH => FADH2 + NAD+  (cytosol)

17. THR3D
   NAD+ + L-Threonine => H+ + NADH + L-2-Amino-3-oxobutanoate  (cytosol)

18. FTHFDHm
   10-Formyltetrahydrofolate + H2O + NADP+ => CO2 + H+ + NADPH + 5,6,7,8-Tetrahydrofolate  (mitochondrion)

19. DM_nadph[c]
   NADPH => H+ + NADP+  (cytosol)

20. DM_nadph[m]
   NADPH => H+ + NADP+  (mitochondrion)

21. DM_nadh_trans[m]
   NADH + NADP+ => NAD+ + NADPH  (mitochondrion)

Genes: ACAT2, HADHA, HADHB, ACAT1, ADSL, CAD, TM7SF2, CMPK1, GLUD2, GLUD1, HMGCS1, IDH2, ACOT6, ACOT1, BAAT